Transport, ABC system in an organism or community that the file does not name
Subsystem of model_1 (rafaefarrukh/BSc_Thesis), a genome-scale metabolic model of an organism or community that the file does not name. It holds 22 reactions and 4 genes.
The model file names no subsystems; reactions are grouped by the subsystem or pathway that their identifiers have in BiGG, VMH, KEGG or MetaCyc, so a group may be only a fragment of its pathway.

reaction | equation | compartment | EC | gene rule | PMID
Cis 4 Hydroxy D proline transport via ABC system | Cis 4 Hydroxy D proline [periplasm] + ATP [cytosol] + H2O [cytosol] → Cis 4 Hydroxy D proline [cytosol] + ADP [cytosol] + H+ [cytosol] + Phosphate [cytosol] | several | - | BHNFPM_02843 | -
Trans 4 Hydroxy D proline transport via ABC system | Trans 4 Hydroxy L proline [periplasm] + ATP [cytosol] + H2O [cytosol] → Trans 4 Hydroxy L proline [cytosol] + ADP [cytosol] + H+ [cytosol] + Phosphate [cytosol] | several | - | BHNFPM_02843 | -
L Alaninylglutamate  LalaLglu  transport via ABC system  periplasm | L-alanine-L-glutamate [periplasm] + ATP [cytosol] + H2O [cytosol] → L-alanine-L-glutamate [cytosol] + ADP [cytosol] + H+ [cytosol] + Phosphate [cytosol] | several | - | BHNFPM_01492 and BHNFPM_01493 and BHNFPM_03761 | -
L Alaninylhistidine  Ala His  transport via ABC system  periplasm | L alaninylhistidine [periplasm] + ATP [cytosol] + H2O [cytosol] → ADP [cytosol] + L alaninylhistidine [cytosol] + H+ [cytosol] + Phosphate [cytosol] | several | - | BHNFPM_01492 and BHNFPM_01493 and BHNFPM_03761 | -
L Alaninylleucine  Ala Leu  transport via ABC system  periplasm | L alaninylleucine [periplasm] + ATP [cytosol] + H2O [cytosol] → ADP [cytosol] + L alaninylleucine [cytosol] + H+ [cytosol] + Phosphate [cytosol] | several | - | BHNFPM_01492 and BHNFPM_01493 and BHNFPM_03761 | -
L Alaninylthreonine  Ala thr  transport via ABC system  periplasm | L alaninylthreonine [periplasm] + ATP [cytosol] + H2O [cytosol] → ADP [cytosol] + L alaninylthreonine [cytosol] + H+ [cytosol] + Phosphate [cytosol] | several | - | BHNFPM_01492 and BHNFPM_01493 and BHNFPM_03761 | -
L Alaninyltryptophan  Ala Trp  transport via ABC system  periplasm | L alaninyltryptophan [periplasm] + ATP [cytosol] + H2O [cytosol] → ADP [cytosol] + L alaninyltryptophan [cytosol] + H+ [cytosol] + Phosphate [cytosol] | several | - | BHNFPM_01492 and BHNFPM_01493 and BHNFPM_03761 | -
Beta alanyl L alanine transport via ABC system  periplasm | ATP [cytosol] + Beta alanylL alanine [periplasm] + H2O [cytosol] → ADP [cytosol] + Beta alanylL alanine [cytosol] + H+ [cytosol] + Phosphate [cytosol] | several | - | BHNFPM_01492 and BHNFPM_01493 and BHNFPM_03761 | -
Beta alanyl beta alanine transport via ABC system  periplasm | ATP [cytosol] + Beta alanyl beta alanine [periplasm] + H2O [cytosol] → ADP [cytosol] + Beta alanyl beta alanine [cytosol] + H+ [cytosol] + Phosphate [cytosol] | several | - | BHNFPM_01492 and BHNFPM_01493 and BHNFPM_03761 | -
Beta alanyl L glycine transport via ABC system  periplasm | ATP [cytosol] + Beta alanylL glycine [periplasm] + H2O [cytosol] → ADP [cytosol] + Beta alanylL glycine [cytosol] + H+ [cytosol] + Phosphate [cytosol] | several | - | BHNFPM_01492 and BHNFPM_01493 and BHNFPM_03761 | -
Beta alanyl L leucine transport via ABC system  periplasm | ATP [cytosol] + Beta alanylL leucine [periplasm] + H2O [cytosol] → ADP [cytosol] + Beta alanylL leucine [cytosol] + H+ [cytosol] + Phosphate [cytosol] | several | - | BHNFPM_01492 and BHNFPM_01493 and BHNFPM_03761 | -
Beta alanyl L alanine transport via ABC system  periplasm | ATP [cytosol] + Beta Alaninamide [periplasm] + H2O [cytosol] → ADP [cytosol] + Beta Alaninamide [cytosol] + H+ [cytosol] + Phosphate [cytosol] | several | - | BHNFPM_01492 and BHNFPM_01493 and BHNFPM_03761 | -
Carnosine transport via ABC system  periplasm | ATP [cytosol] + L-Carnosine [periplasm] + H2O [cytosol] → ADP [cytosol] + L-Carnosine [cytosol] + H+ [cytosol] + Phosphate [cytosol] | several | - | BHNFPM_01492 and BHNFPM_01493 and BHNFPM_03761 | -
L Glycinylglutamine  Gly Gln  transport via ABC system  periplasm | ATP [cytosol] + L glycinylglutamine [periplasm] + H2O [cytosol] → ADP [cytosol] + L glycinylglutamine [cytosol] + H+ [cytosol] + Phosphate [cytosol] | several | - | BHNFPM_01492 and BHNFPM_01493 and BHNFPM_03761 | -
L Glycinylglutamate  Gly Glu  transport via ABC system  periplasm | ATP [cytosol] + L glycinylglutamate [periplasm] + H2O [cytosol] → ADP [cytosol] + L glycinylglutamate [cytosol] + H+ [cytosol] + Phosphate [cytosol] | several | - | BHNFPM_01492 and BHNFPM_01493 and BHNFPM_03761 | -
L Glycinilglycine  Gly Gly  transport via ABC system  periplasm | ATP [cytosol] + Glycylglycine [periplasm] + H2O [cytosol] → ADP [cytosol] + Glycylglycine [cytosol] + H+ [cytosol] + Phosphate [cytosol] | several | - | BHNFPM_01492 and BHNFPM_01493 and BHNFPM_03761 | -
L Glycinylmethionine  Gly Met  transport via ABC system  periplasm | ATP [cytosol] + L Glycinylmethionine [periplasm] + H2O [cytosol] → ADP [cytosol] + L Glycinylmethionine [cytosol] + H+ [cytosol] + Phosphate [cytosol] | several | - | BHNFPM_01492 and BHNFPM_01493 and BHNFPM_03761 | -
L Glycinilphenylalanin  Gly Phe  transport via ABC system  periplasm | ATP [cytosol] + Glycylphenylalanine [periplasm] + H2O [cytosol] → ADP [cytosol] + Glycylphenylalanine [cytosol] + H+ [cytosol] + Phosphate [cytosol] | several | - | BHNFPM_01492 and BHNFPM_01493 and BHNFPM_03761 | -
L Glycinylserine  Gly Ser  transport via ABC system  periplasm | ATP [cytosol] + L glycinylserine [periplasm] + H2O [cytosol] → ADP [cytosol] + L glycinylserine [cytosol] + H+ [cytosol] + Phosphate [cytosol] | several | - | BHNFPM_01492 and BHNFPM_01493 and BHNFPM_03761 | -
L Histidinylglycine  His Gly  transport via ABC system  periplasm | ATP [cytosol] + H2O [cytosol] + L histidinylglycine [periplasm] → ADP [cytosol] + H+ [cytosol] + L histidinylglycine [cytosol] + Phosphate [cytosol] | several | - | BHNFPM_01492 and BHNFPM_01493 and BHNFPM_03761 | -
L Histidinylhistidine  His His  transport via ABC system  periplasm | ATP [cytosol] + H2O [cytosol] + L histidinylhistidine [periplasm] → ADP [cytosol] + H+ [cytosol] + L histidinylhistidine [cytosol] + Phosphate [cytosol] | several | - | BHNFPM_01492 and BHNFPM_01493 and BHNFPM_03761 | -
L leucylleucine  leuleu  transport via ABC system  periplasm | ATP [cytosol] + H2O [cytosol] + Leucylleucine [periplasm] → ADP [cytosol] + H+ [cytosol] + Leucylleucine [cytosol] + Phosphate [cytosol] | several | - | BHNFPM_01492 and BHNFPM_01493 and BHNFPM_03761 | -

Genes: BHNFPM_02843, BHNFPM_01492, BHNFPM_01493, BHNFPM_03761